SRR9222232.asm1 (Gibbons-Lab/2021_microbiome_course_data): Secondary transporters
Organism: an organism or community that the file does not name
12 reactions and 14 genes.
The model file names no subsystems; reactions are grouped by the subsystem or pathway that their identifiers have in BiGG, VMH, KEGG or MetaCyc, so a group may be only a fragment of its pathway.

reaction | equation | compartment | EC | gene rule | PMID
ABG4t2 | 4-aminobenzoate-glutamate [extracellular space] + H+ [extracellular space] -> 4-aminobenzoate-glutamate [cytosol] + H+ [cytosol] | several | - | k79_111_206 or k79_30_18 | -
CAt6 | Calcium [cytosol] + Sodium [extracellular space] <-> Calcium [extracellular space] + Sodium [cytosol] | several | - | k79_65_3 | -
CELBt2 | Cellobiose [extracellular space] + H+ [extracellular space] -> Cellobiose [cytosol] + H+ [cytosol] | several | - | k79_133_47 | -
DDGLCNt2r: 2-dehydro-3-deoxy-D-gluconate transport via proton symport, reversible | 2-Dehydro-3-deoxy-D-gluconate [extracellular space] + H+ [extracellular space] -> 2-Dehydro-3-deoxy-D-gluconate [cytosol] + H+ [cytosol] | several | - | k79_136_54 | -
GALt2_3 | Beta D-Galactose [extracellular space] + H+ [extracellular space] -> Beta D-Galactose [cytosol] + H+ [cytosol] | several | - | k79_133_47 | -
GLCAt2 | Alpha D-glucose [extracellular space] + H+ [extracellular space] -> Alpha D-glucose [cytosol] + H+ [cytosol] | several | - | k79_133_47 | -
MALt3r | H+ [extracellular space] + L-Malate [cytosol] -> H+ [cytosol] + L-Malate [extracellular space] | several | - | k79_140_102 or k79_57_11 | -
NAt6 | H+ [extracellular space] + Sodium [extracellular space] -> H+ [cytosol] + Sodium [cytosol] | several | - | k79_111_169 or k79_117_32 | -
SBTt2: D sorbitol transport in via proton symport | H+ [extracellular space] + D-Sorbitol [extracellular space] -> H+ [cytosol] + D-Sorbitol [cytosol] | several | - | k79_133_47 or k79_86_56 | -
XANt3 | Uracil [extracellular space] + Xanthine [extracellular space] -> Uracil [cytosol] + Xanthine [cytosol] | several | - | k79_65_8 | -
r1143: Major Facilitator(MFS) TCDB:2.A.18.6.3 | L-Aspartate [extracellular space] + Sodium [extracellular space] -> L-Aspartate [cytosol] + Sodium [cytosol] | several | - | k79_117_23 or k79_121_57 | -
r2136: Major Facilitator(MFS) TCDB:2.A.1.14.6 | Sodium [extracellular space] + Phosphate [extracellular space] -> Sodium [cytosol] + Phosphate [cytosol] | several | - | k79_58_33 | -